glycine betaine degradation III in an organism or community that the file does not name
Subsystem of GCA_900475675.1 (dienerlab/2026_strain_course), a genome-scale metabolic model of an organism or community that the file does not name. It holds 6 reactions and 3 genes.

reaction | equation | compartment | EC | gene rule | PMID
rxn44493_c0: 2-iminopropanoate deaminase | H2O + 2-iminiopropanoate -> Pyruvate + NH3 | cytosol | 3.5.99.10 | - | -
rxn00165_c0: L-serine ammonia-lyase | L-Serine -> Pyruvate + NH3 | cytosol | 4.3.1.19 | LS483403_1_1734 and LS483403_1_1735 | -
rxn00426_c0: L-Serine hydro-lyase (deaminating) | L-Serine <-> H2O + Dehydroalanine | cytosol | 4.3.1.17 | LS483403_1_1734 and LS483403_1_1735 | -
rxn14245_c0: 2-Aminoacrylate aminohydrolase | H2O + Dehydroalanine -> Pyruvate + NH3 | cytosol | 4.3.1.17 | LS483403_1_1734 and LS483403_1_1735 | -
rxn00692_c0: 5,10-Methylenetetrahydrofolate:glycine hydroxymethyltransferase | H2O + Glycine + 5-10-Methylenetetrahydrofolate <-> L-Serine + Tetrahydrofolate | cytosol | 2.1.2.1 | LS483403_1_749 | -
rxn15964_c0: 5,10-methylenetetrahydromethanopterin:glycine hydroxymethyltransferase | L-Serine + H4MPT -> H2O + Glycine + 5,10-Methylenetetrahydromethanopterin | cytosol | 2.1.2.1 | LS483403_1_749 | - Closed in the default model.

Genes: LS483403_1_1734, LS483403_1_1735, LS483403_1_749